Roseibacterium-elongatum (paromita98/RECONSTRUCTION-OF-GENOME-SCALE-METABOLIC-MODEL): vanillin and vanillate degradation II
Organism: Roseicyclus elongatus
3 reactions and 1 gene.

- H2O + NAD + Vanillin => 2 H+ + NADH + Vanillate in the cytosol. vanillin:NAD oxidoreductase (EC 1.2.1.67), encoded by NZ_CP004372_1_561563_560139.
- H+ + O2 + NADH + Vanillate => H2O + NAD + Formaldehyde + Protocatechuate in the cytosol. vanillate:oxygen oxidoreductase (demethylating) (EC 1.14.13.82, 1.2.3.12), no gene assigned.
- H2O + NAD + Protocatechualdehyde <=> H+ + NADH + Protocatechuate in the cytosol. Vanillin: NAD oxidoreductase (34dhbald) (EC 1.2.1.67), encoded by NZ_CP004372_1_561563_560139.